Fatty acid elongation in an organism or community that the file does not name
Subsystem of iCS1224 (zoey-rw/soil_microbe_GEMs), a genome-scale metabolic model of an organism or community that the file does not name. It holds 6 reactions and 6 genes.
The model file names no subsystems; reactions are grouped by the subsystem or pathway that their identifiers have in BiGG, VMH, KEGG or MetaCyc, so a group may be only a fragment of its pathway.

reaction | equation | compartment | EC | gene rule | PMID
2-trans-Dodecenoyl-CoA hydratase | H2O + (2E)-Dodecenoyl-CoA <-> (S)-3-Hydroxydodecanoyl-CoA | cytosol_0 | 4.2.1.17 | RL_RS08695 or RL_RS33805 or RL_RS05030 or RL_RS09645 or RL_RS29885 or RL_RS33285 | -
trans-Hexadec-2-enoyl-CoA hydratase | H2O + (2E)-Hexadecenoyl-CoA <-> (S)-3-Hydroxyhexadecanoyl-CoA | cytosol_0 | 4.2.1.17 | RL_RS08695 or RL_RS33805 or RL_RS05030 or RL_RS09645 or RL_RS29885 or RL_RS33285 | -
trans-Tetradec-2-enoyl-CoA hydratase | H2O + (2E)-Tetradecenoyl-CoA <-> (S)-3-Hydroxytetradecanoyl-CoA | cytosol_0 | 4.2.1.17 | RL_RS08695 or RL_RS33805 or RL_RS05030 or RL_RS09645 or RL_RS29885 or RL_RS33285 | -
trans-Dec-2-enoyl-CoA hydratase | H2O + (2E)-Decenoyl-CoA <-> (S)-Hydroxydecanoyl-CoA | cytosol_0 | 4.2.1.17 | RL_RS08695 or RL_RS33805 or RL_RS05030 or RL_RS09645 or RL_RS29885 or RL_RS33285 | -
trans-Oct-2-enoyl-CoA hydratase | H2O + (2E)-Octenoyl-CoA <-> (S)-Hydroxyoctanoyl-CoA | cytosol_0 | 4.2.1.17 | RL_RS08695 or RL_RS33805 or RL_RS05030 or RL_RS09645 or RL_RS29885 or RL_RS33285 | -
trans-Hex-2-enoyl-CoA hydratase | H2O + (2E)-Hexenoyl-CoA <-> (S)-Hydroxyhexanoyl-CoA | cytosol_0 | 4.2.1.17 | RL_RS08695 or RL_RS33805 or RL_RS05030 or RL_RS09645 or RL_RS29885 or RL_RS33285 | -